Carbohydrate Metabolism in an organism or community that the file does not name
Subsystem of SRR9275336.asm1 (Gibbons-Lab/2021_microbiome_course_data), a genome-scale metabolic model of an organism or community that the file does not name. It holds 3 reactions and 1 gene.
The model file names no subsystems; reactions are grouped by the subsystem or pathway that their identifiers have in BiGG, VMH, KEGG or MetaCyc, so a group may be only a fragment of its pathway.

1. Alpha-D-Glucose 1-epimerase
   D-Glucose ⇌ Beta-D-Glucose  (cytosol)

2. ATP D-glucose 6-phosphotransferase
   ATP + Beta-D-Glucose → ADP + Beta D glucose 6 phosphate + H+  (cytosol)
   Genes: k141_95_266

3. Hexokinase (D-glucose:ATP)
   ATP + D-Glucose → ADP + D-Glucose 6-phosphate + H+  (cytosol)
   Genes: k141_95_266